VALINE, LEUCINE, AND ISOLEUCINE METABOLISM in an organism or community that the file does not name
Subsystem of reduced_model_S5 (LewisLabUCSD/iCHO3K), a genome-scale metabolic model of an organism or community that the file does not name. It holds 29 reactions and 39 genes.

reaction | equation | compartment | EC | gene rule | PMID
ILETA: isoleucine transaminase | 2-oxoglutarate + l-isoleucine <-> l-glutamate(1-) + (s)-3-methyl-2-oxopentanoate | cytosol | 2.6.1.42 | Bcat1 | -
LEUTA: leucine transaminase | 2-oxoglutarate + l-leucine <-> l-glutamate(1-) + 4-methyl-2-oxopentanoate | cytosol | 2.6.1.42, 2.6.1.6, 2.6.1.67 | Bcat1 | -
VALTA: valine transaminase | 2-oxoglutarate + l-valine <-> l-glutamate(1-) + 3-methyl-2-oxobutanoate | cytosol | 2.6.1.42, 2.6.1.6 | Bcat1 | -
OIVD1m: 2-oxoisovalerate dehydrogenase (acylating; 4-methyl-2-oxopentaoate), mitochondrial | CoA + NAD+ + 4-methyl-2-oxopentanoate -> NADH + co2 + isovaleryl-coa | mitochondrion | 1.2.1, 1.2.1.25 | (LOC100759869 and Bckdhb and Bckdha and Dld) or (Bckdha and Bckdhb and LOC100759869 and LOC100774281) | -
ACOAD8m: acyl-CoA dehydrogenase (isovaleryl-CoA), mitochondrial | FAD + isovaleryl-coa -> FADH2 + 3-methylbut-2-enoyl-coa | mitochondrion | 1.3.8.4, 1.3.8.7, 1.3.99.10 | Ivd | -
MCCCrm: methylcrotonoyl-CoA carboxylase, mitochondrial | atp c10h12n5o13p3 + bicarbonate + 3-methylbut-2-enoyl-coa -> H+ + adp c10h12n5o10p2 + phosphate + 3-methylglutaconyl-coa | mitochondrion | 6.4.1.4 | Mccc1 and Mccc2 | -
MGCHrm: methylglutaconyl-CoA hydratase (reversible), mitochondrial | h2o + 3-methylglutaconyl-coa <-> hydroxymethylglutaryl coa c27h39n7o20p3s | mitochondrion | 4.2.1.18 | Auh | -
r0655: 3-Methylbutanoyl Coenzyme A: (Acceptor) 2, 3-Oxidoreductase Valine, Leucine And Isoleucine Degradation | ubiquinone-10 + isovaleryl-coa <-> ubiquinol-10 + 3-methylbut-2-enoyl-coa | mitochondrion | - | Acadm or Ivd | -
OIVD2m: 2-oxoisovalerate dehydrogenase (acylating; 3-methyl-2-oxobutanoate), mitochondrial | CoA + NAD+ + 3-methyl-2-oxobutanoate -> NADH + co2 + isobutyryl-coa | mitochondrion | 1.2.1.25 | (LOC100759869 and Bckdhb and Bckdha and Dld) or (Bckdha and Bckdhb and LOC100759869 and LOC100774281) | -
r0560: 2-Methylpropanoyl Coenzyme A:Oxygen 2, 3-Oxidoreductase Valine, Leucine And Isoleucine Degradation | ubiquinone-10 + isobutyryl-coa -> ubiquinol-10 + 2-methylprop-2-enoyl-coa | mitochondrion | - | Acads | -
ECOAH12m: 3-hydroxyacyl-CoA dehydratase (3-hydroxyisobutyryl-CoA) (mitochondria) | h2o + 2-methylprop-2-enoyl-coa <-> (s)-3-hydroxyisobutyryl-coa | mitochondrion | 4.2.1.17 | Echs1 or (Hadha and Hadhb) or Ehhadh | -
3HBCOAHLm: 3-hydroxyisobutyryl-CoA hydrolase, mitochondrial | h2o + (s)-3-hydroxyisobutyryl-coa -> CoA + H+ + 3-hydroxy-2-methylpropanoate | mitochondrion | 3.1.2.4 | Hibch | -
HIBDm: 3-hydroxyisobutyrate dehydrogenase, mitochondrial | NAD+ + 3-hydroxy-2-methylpropanoate <-> H+ + NADH + 2-methyl-3-oxopropanoate | mitochondrion | 1.1.1.31 | Hibadh | -
MMTSADm: malonate-semialdehyde dehydrogenase (acetylating), mitochondrial | CoA + NAD+ + 2-methyl-3-oxopropanoate -> H+ + NADH + (r)-methylmalonyl-coa(5-) | mitochondrion | 1.2.1.18 | Aldh6a1 | -
MMEm: methylmalonyl-CoA epimerase/racemase | (r)-methylmalonyl-coa(5-) <-> (s)-methylmalonyl-coa(5-) | mitochondrion | 5.1.99.1 | Mcee | -
MMCDm: Methylmalonyl-CoA decarboxylase, mitochondrial | H+ + (s)-methylmalonyl-coa(5-) -> co2 + propanoyl-coa | mitochondrion | 4.1.1.41, 4.1.1.9 | Mlycd | -
ACACT10m: acetyl-CoA C-acetyltransferase, mitochondrial | CoA + 2-methyl-3-acetoacetyl-coa <-> acetyl-coa + propanoyl-coa | mitochondrion | 2.3.1.16, 2.3.1.9 | Acat1 | -
PPCOACm: Propionyl-CoA carboxylase, mitochondrial | atp c10h12n5o13p3 + bicarbonate + propanoyl-coa -> H+ + adp c10h12n5o10p2 + phosphate + (s)-methylmalonyl-coa(5-) | mitochondrion | 6.4.1.3 | Pccb and Pcca | -
r0571: (S)-Methylmalonyl-CoA hydrolase | h2o + (s)-methylmalonyl-coa(5-) -> CoA + H+ + methylmalonate | mitochondrion | 3.1.2.17 | Acsf3 or Acsf2 | -
r0643: (S)-Methylmalonate semialdehyde:NAD+ oxidoreductase, mitochondrial | h2o + NAD+ + 2-methyl-3-oxopropanoate <-> 2 H+ + NADH + methylmalonate | mitochondrion | 1.2.1.3 | Aldh7a1 or Aldh2 or LOC100757658 or Aldh9a1 or Aldh1b1 | -
MMMm: methylmalonyl-CoA mutase | (r)-methylmalonyl-coa(5-) <-> succinyl-coa | mitochondrion | 5.4.99.2 | Mmut | -
OCOAT1m: 3-oxoacid CoA-transferase | succinyl-coa + acetoacetate <-> succinate + acetoacetyl-coa | mitochondrion | 2.8.3.5 | Oxct1 or LOC100771204 or LOC100772647 or LOC113833845 | -
r0669: (S)-3-Hydroxyisobutyryl Coenzyme A Hydro-Lyase Valine, Leucine And Isoleucine Degradation | h2o + 2-methylprop-2-enoyl-coa -> 3-hydroxyisobutyryl coenzyme a | mitochondrion | - | Hadha and Ehhadh and Echs1 | -
RE3326M: RE3326 | dihydrolipoamide c8h17nos2 + isobutyryl-coa <-> CoA + s-(2-methylpropanoyl)-dihydrolipoamide | mitochondrion | - | Bckdhb | -
DHRT_ibcoa: Dihydrolipoyllysine-residue (2-methylpropanoyl)transferase, Isovaleryl-CoA forming | CoA + s-(2-methylpropanoyl)-dihydrolipoamide -> dihydrolipoamide c8h17nos2 + isobutyryl-coa | mitochondrion | 2.3.1.168 | LOC100759869 | -
OIVD3m: 2-oxoisovalerate dehydrogenase (acylating; 3-methyl-2-oxopentanoate), mitochondrial | CoA + NAD+ + (s)-3-methyl-2-oxopentanoate -> NADH + co2 + 2-methylbutanoyl-coa | mitochondrion | 1.2.1, 1.2.1.25 | (LOC100759869 and Bckdhb and Bckdha and Dld) or (Bckdha and Bckdhb and LOC100759869 and LOC100774281) | -
ACOAD10m: acyl-CoA dehydrogenase (2-methylbutanoyl-CoA), mitochondrial | FAD + 2-methylbutanoyl-coa -> FADH2 + trans-2-methylbut-2-enoyl-coa | mitochondrion | 1.3.99.3 | Acadsb | -
ECOAH9m: 2-Methylprop-2-enoyl-CoA (2-Methylbut-2-enoyl-CoA), mitochondrial | h2o + trans-2-methylbut-2-enoyl-coa <-> (s)-3-hydroxy-2-methylbutyryl-coa | mitochondrion | 4.2.1.17 | Echs1 or (Hadha and Hadhb) or Ehhadh | -
HACD9m: 3-hydroxyacyl-CoA dehydrogenase (2-Methylacetoacetyl-CoA), mitochondrial | NAD+ + (s)-3-hydroxy-2-methylbutyryl-coa <-> H+ + NADH + 2-methyl-3-acetoacetyl-coa | mitochondrion | 1.1.1.178, 1.1.1.35 | Hsd17b10 or Ehhadh or Hadh | -